1307427.5 (emmamglass/PATHGENN): Drug metabolism - other enzymes
Organism: Fusobacterium vincentii ChDC F8
5 reactions and 3 genes.
The model file names no subsystems; reactions are grouped by the subsystem or pathway that their identifiers have in BiGG, VMH, KEGG or MetaCyc, so a group may be only a fragment of its pathway.
Identifiers like fnt:HMPREF0405_00322 are KEGG genes, often of other species, which seem to stand in for this genome's matching genes.

1. 6-Methylthiopurine 5'-Monophosphate Ribonucleotide:Diphosphate Phospho-D-Ribosyltransferase, EC 2.4.2.8
   6-Methylmercaptopurine + PRPP ⇌ 6-Methylthioinosine-5'-monophosphate + PPi + H+  (cytosol)
   Genes: fnt:HMPREF0405_00322

2. 6-Thioinosine 5'-Monophosphate:Diphosphate Phospho-D-Ribosyltransferase, EC 2.4.2.8
   Mercaptopurine + PRPP ⇌ 6-Thioinosine 5'-monophosphate + PPi + H+  (cytosol)
   Genes: fnt:HMPREF0405_00322

3. 6-thioinosine 5'-monophosphate:NAD+ oxidoreductase, EC 1.1.1.205
   H2O + NAD + 6-Thioinosine 5'-monophosphate ⇌ 6-Thioxanthine 5'-monophosphate + NADH + H+  (cytosol)
   Genes: fnt:HMPREF0405_02144

4. 6-Thioxanthine 5'-Monophosphate:L-Glutamine Amido-Ligase (Amp-Forming), EC 6.3.5.2
   H2O + ATP + L-Glutamine + 6-Thioxanthine 5'-monophosphate ⇌ 6-Thioguanosine monophosphate + PPi + AMP + L-Glutamate + 3 H+  (cytosol)
   Genes: fnu:FN1444

5. 6-Thioguanosine Monophosphate:Diphosphate Phospho-D-Ribosyltransferase, EC 2.4.2.8
   Thioguanine + PRPP ⇌ 6-Thioguanosine monophosphate + PPi + H+  (cytosol)
   Genes: fnt:HMPREF0405_00322

Genes: fnt:HMPREF0405_00322, fnt:HMPREF0405_02144, fnu:FN1444